Geraniol degradation in Lactobacillus delbrueckii subsp. bulgaricus ND02
Subsystem of Lactobacillus delbrueckii subsp. bulgaricus ND02 (Tjmoutinho/Lactobacillus), a genome-scale metabolic model of Lactobacillus delbrueckii subsp. bulgaricus ND02. It holds 3 reactions and 1 gene.
The model file names no subsystems; reactions are grouped by the subsystem or pathway that their identifiers have in BiGG, VMH, KEGG or MetaCyc, so a group may be only a fragment of its pathway.

- H2O + NAD + Geranial <-> NADH + 2 H+ + Geranic acid in the cytosol. rxn07875 (EC 1.2.1.-, 1.2.1.86), encoded by 767455_._3_._peg_._1301.
- H2O + NAD + (R)-(+)-Citronellal <-> NADH + 2 H+ + Citronellate in the cytosol. rxn07876 (EC 1.2.1.-), encoded by 767455_._3_._peg_._1301.
- H2O + NAD + (S)-(-)-Citronellal <-> NADH + 2 H+ + Citronellate in the cytosol. rxn07885 (EC 1.2.1.-), encoded by 767455_._3_._peg_._1301.